Caprolactam degradation in Niastella koreensis (strain DSM 17620 / KACC 11465 / GR20-10)
Subsystem of Path2Models BMID000000140932, a genome-scale metabolic model of Niastella koreensis (strain DSM 17620 / KACC 11465 / GR20-10). It holds 3 reactions and 9 genes.
The model assigns no subsystems; reactions are grouped by the KEGG pathway of their KEGG reaction, so a group may be only a fragment of its pathway. Arrows are two-way because the pipeline did not curate directions.

reaction | equation | compartment | EC | gene rule | PMID
(S)-3-hydroxyacyl-CoA:NAD+ oxidoreductase | H(+) + NADH(2-) + 3-oxoadipyl-CoA(5-) ⇌ 3-hydroxyadipyl-CoA + NAD(+) | intracellular | 1.1.1.157, 1.1.1.35 | Niako_4564 or Niako_6635 or MetaCyc_GHC3_4602_MONOMER or MetaCyc_GHC3_6705_MONOMER or MetaCyc_GHC3_6743_MONOMER or MetaCyc_GHC3_7411_MONOMER | -
6-oxohexanoate:NADP oxidoreductase | H2O + NADP(+) + 6-oxohexanoate ⇌ 2 H(+) + adipate(2-) + NADPH | intracellular | 1.2.1.4, 1.2.1.63 | Niako_2576 | -
epsilon-Caprolactone lactonohydrolase | H2O + hexano-6-lactone ⇌ H(+) + 6-hydroxyhexanoate | intracellular | 3.1.1.-, 3.1.1.17 | Niako_0685 or Niako_3781 | -

Genes: Niako_4564, Niako_6635, MetaCyc_GHC3_4602_MONOMER, MetaCyc_GHC3_6705_MONOMER, MetaCyc_GHC3_6743_MONOMER, MetaCyc_GHC3_7411_MONOMER, Niako_2576, Niako_0685, Niako_3781